Nucleotide interconversion in Paenibacillus sp HGH0039
Subsystem of AGORA2 Paenibacillus sp HGH0039, a genome-scale metabolic model of Paenibacillus sp HGH0039, version 2.01. It holds 59 reactions and 44 genes.
Reactions are grouped by the subsystem they have in other AGORA2 strains.

- 2,3-cyclic UMP(1-) + H2O → 3-UMP(2-) + H+ in the cytoplasm. 2,3-Cyclic UMP 3-nucleotidohydrolase (EC 3.1.4.16), encoded by HMPREF1207_RS12165 or HMPREF1207_RS25480 or HMPREF1207_RS02420.
- 2,3-Cyclic CMP + H2O → 3-cmp + H+ in the cytoplasm. 2,3-Cyclic CMP 3-nucleotidohydrolase (EC 3.1.4.16), encoded by HMPREF1207_RS12165 or HMPREF1207_RS02420 or HMPREF1207_RS25480.
- 2,3-Cyclic AMP + H2O → 3-AMP(2-) + H+ in the cytoplasm. 2,3-Cyclic AMP 3-nucleotidohydrolase (EC 3.1.4.16), encoded by HMPREF1207_RS12165 or HMPREF1207_RS25480 or HMPREF1207_RS02420.
- 2,3-Cyclic GMP + H2O → 3-GMP + H+ in the cytoplasm. 2,3-Cyclic GMP 3-nucleotidohydrolase (EC 3.1.4.16), encoded by HMPREF1207_RS12165 or HMPREF1207_RS02420 or HMPREF1207_RS25480.
- AMP + ATP ⇌ 2 ADP in the cytoplasm. Adenylate Kinase (EC 2.7.4.3), encoded by HMPREF1207_RS10945.
- ATP → 3,5-cyclic AMP(1-) + Diphosphate in the cytoplasm. Adenylate Cyclase (EC 4.6.1.1), encoded by HMPREF1207_RS08865 or HMPREF1207_RS09970 or HMPREF1207_RS09970 or HMPREF1207_RS08865.
- ADPribose + H2O → AMP + 2 H+ + alpha-D-Ribose 5-phosphate in the cytoplasm. ADPribose Diphosphatase (EC 3.6.1.13), encoded by HMPREF1207_RS12895 or HMPREF1207_RS08490 or HMPREF1207_RS22030.
- 5-adenylyl sulfate(2-) + ATP → ADP + H+ + Phosphoadenosine phosphosulfate in the cytoplasm. Adenylyl-Sulfate Kinase (EC 2.7.1.25), encoded by HMPREF1207_RS24420.
- L-aspartate + GTP + IMP → N6-(1,2-Dicarboxyethyl)-AMP + GDP + 2 H+ + phosphate in the cytoplasm. Adenylosuccinate Synthase (EC 6.3.4.4), encoded by HMPREF1207_RS13310.
- H2O + adenosine 3,5-bismonophosphate(4-) → AMP + phosphate in the cytoplasm. 3, 5-Bisphosphate Nucleotidase (EC 3.1.3.7, 3.1.3.97), no gene assigned.
- ATP + Cytidine → ADP + CMP + H+ in the cytoplasm. ATPcytidine 5-Phosphotransferase (EC 2.7.1.213, 2.7.1.48), encoded by HMPREF1207_RS02815.
- Cytidine + GTP → CMP + GDP + H+ in the cytoplasm. cytidine kinase (GTP) (EC 2.7.1.213, 2.7.1.48), encoded by HMPREF1207_RS02815.
- ATP + CMP ⇌ ADP + CDP in the cytoplasm. Cytidylate Kinase (CMP) (EC 2.7.4.14, 2.7.4.25), encoded by HMPREF1207_RS22290.
- ATP + CDP ⇌ ADP + CTP in the cytoplasm. Nucleoside-Diphosphate Kinase (ATP:CDP) (EC 2.7.4.6), encoded by HMPREF1207_RS22425.
- CTP + Reduced thioredoxin → dCTP + H2O + Oxidized thioredoxin in the cytoplasm. ribonucleoside-triphosphate reductase (CTP) (EC 1.17.4.2), encoded by HMPREF1207_RS08765.
- ATP + dCDP ⇌ ADP + dCTP in the cytoplasm. Nucleoside-Diphosphate Kinase (ATP:dCDP) (EC 2.7.4.6), encoded by HMPREF1207_RS22425.
- CDP + Reduced thioredoxin → dCDP + H2O + Oxidized thioredoxin in the cytoplasm. Ribonucleoside-Diphosphate Reductase (CDP) (EC 1.17.4.1), encoded by (HMPREF1207_RS09760 or HMPREF1207_RS25315) and (HMPREF1207_RS25320 or HMPREF1207_RS09765) and (HMPREF1207_RS25325 or HMPREF1207_RS09770).
- ATP + dCMP ⇌ ADP + dCDP in the cytoplasm. Cytidylate Kinase (dCMP) (EC 2.7.4.13, 2.7.4.14, 2.7.4.25), encoded by HMPREF1207_RS22290.
- ATP + dGMP ⇌ ADP + dGDP in the cytoplasm. Deoxyguanylate Kinase (dGMP:ATP) (EC 2.7.4.12, 2.7.4.13, 2.7.4.8), encoded by HMPREF1207_RS04030.
- ATP + dGDP ⇌ ADP + dGTP in the cytoplasm. Nucleoside-Diphosphate Kinase (ATP:dGDP) (EC 2.7.4.6), encoded by HMPREF1207_RS22425.
- dGTP + H2O → Deoxyguanosine + triphosphate(5-) in the cytoplasm. Nucleoside triphosphate tripolyhydrolase (EC 3.1.5.1), encoded by HMPREF1207_RS28340.
- AMP + triphosphate(5-) ⇌ ADP + Diphosphate in the cytoplasm. adenylate kinase (Inorganic triphosphate) (EC 2.7.4.3), encoded by HMPREF1207_RS10945.
- ATP + Deoxyuridine → ADP + dUMP + H+ in the cytoplasm. Deoxyuridine Kinase (ATP:Deoxyuridine) (EC 2.7.1.145, 2.7.1.21), encoded by HMPREF1207_RS15795.
- dUMP + 5,10-Methylenetetrahydrofolate → 7,8-Dihydrofolate + dTMP in the cytoplasm. Thymidylate Synthase (EC 2.1.1.45), encoded by HMPREF1207_RS17735 or HMPREF1207_RS25340.
- ATP + dTMP → ADP + dTDP in the cytoplasm. DTMP Kinase (EC 2.7.4.12, 2.7.4.13, 2.7.4.9), encoded by HMPREF1207_RS28390 or HMPREF1207_RS25145.
- ATP + dTDP ⇌ ADP + dTTP in the cytoplasm. Nucleoside-Diphosphate Kinase (ATP:dTDP) (EC 2.7.4.6), encoded by HMPREF1207_RS22425.
- Deoxyuridine + phosphate ⇌ 2-Deoxy-D-ribose 1-phosphate + uracil in the cytoplasm. Deoxyuridine Phosphorylase (EC 2.4.2.1, 2.4.2.2, 2.4.2.3, 2.4.2.4), encoded by HMPREF1207_RS10525 or HMPREF1207_RS08425 or HMPREF1207_RS12945 or HMPREF1207_RS08720 or HMPREF1207_RS10600 or HMPREF1207_RS22070 or HMPREF1207_RS01050 or HMPREF1207_RS10520.
- H2O + IMP + NAD+ → H+ + NADH + Xanthosine 5-phosphate in the cytoplasm. IMP Dehydrogenase (EC 1.1.1.205), encoded by HMPREF1207_RS13490 or HMPREF1207_RS04430.
- ATP + L-glutamine + H2O + Xanthosine 5-phosphate → AMP + L-glutamate + GMP + 2 H+ + Diphosphate in the cytoplasm. GMP Synthase (EC 6.3.5.2), encoded by HMPREF1207_RS09345.
- ATP + GMP ⇌ ADP + GDP in the cytoplasm. Guanylate Kinase (GMP:ATP) (EC 2.7.4.8), encoded by HMPREF1207_RS04030.
- dATP + GMP ⇌ dADP + GDP in the cytoplasm. guanylate kinase (GMPdATP) (EC 2.7.4.8), encoded by HMPREF1207_RS04030.
- ATP + dADP ⇌ ADP + dATP in the cytoplasm. Nucleoside-Diphosphate Kinase (ATP:dADP) (EC 2.7.4.6), encoded by HMPREF1207_RS22425.
- ATP + dAMP(2-) ⇌ ADP + dADP in the cytoplasm. ATP:AMP Phosphotransferase Ec:2.7.4.11, encoded by HMPREF1207_RS10945.
- GMP + H2O → Guanosine + phosphate in the cytoplasm. 5-Nucleotidase (GMP) (EC 3.1.3.5), encoded by HMPREF1207_RS10610 or HMPREF1207_RS14580.
- Guanosine + H2O → Guanine + D-ribose in the cytoplasm. Guanosine ribohydrolase (EC 3.2.2.1), encoded by HMPREF1207_RS01350.
- H2O + Xanthosine 5-phosphate → phosphate + xanthosine in the cytoplasm. 5-Nucleotidase (XMP) (EC 3.1.3.5), encoded by HMPREF1207_RS14580 or HMPREF1207_RS10610.
- phosphate + xanthosine ⇌ alpha-D-Ribose 1-phosphate + Xanthine in the cytoplasm. Purine-Nucleoside Phosphorylase (Xanthosine) (EC 2.4.2.-, 2.4.2.1), encoded by HMPREF1207_RS10525 or HMPREF1207_RS12945 or HMPREF1207_RS08425 or HMPREF1207_RS08720 or HMPREF1207_RS10600 or HMPREF1207_RS22070 or HMPREF1207_RS01050.
- Adenosine + phosphate ⇌ Adenine + alpha-D-Ribose 1-phosphate in the cytoplasm. Purine-Nucleoside Phosphorylase (Adenosine) (EC 2.4.2.1), encoded by HMPREF1207_RS10600 or HMPREF1207_RS22070 or HMPREF1207_RS01050 or HMPREF1207_RS10525 or HMPREF1207_RS08425 or HMPREF1207_RS12945 or HMPREF1207_RS08720.
- H2O + xanthosine → D-ribose + Xanthine in the cytoplasm. Xanthosine hydrolase (EC 3.2.2.8), encoded by HMPREF1207_RS01350.
- H2O + Inosine → Hypoxanthine + D-ribose in the cytoplasm. Inosine hydrolase (EC 3.2.2.8), encoded by HMPREF1207_RS01350.
- ATP + GDP ⇌ ADP + GTP in the cytoplasm. Nucleoside-Diphosphate Kinase (ATP:GDP) (EC 2.7.4.6), encoded by HMPREF1207_RS22425.
- ATP + UDP ⇌ ADP + UTP in the cytoplasm. Nucleoside-Diphosphate Kinase (ATP:UDP) (EC 2.7.4.6), encoded by HMPREF1207_RS22425.
- ATP + Ammonium + UTP → ADP + CTP + 2 H+ + phosphate in the cytoplasm. CTP Synthase (NH3) (EC 6.3.4.2), encoded by HMPREF1207_RS11280.
- Cytidine + UTP → CMP + H+ + UDP in the cytoplasm. UTPcytidine 5-phosphotransferase (EC 2.7.1.48), encoded by HMPREF1207_RS02815.
- Reduced thioredoxin + UTP → dUTP + H2O + Oxidized thioredoxin in the cytoplasm. ribonucleoside-triphosphate reductase (UTP) (EC 1.17.4.2), encoded by HMPREF1207_RS08765.
- ATP + dUDP ⇌ ADP + dUTP in the cytoplasm. Nucleoside-Diphosphate Kinase (ATP:dUDP) (EC 2.7.4.6), encoded by HMPREF1207_RS22425.
- dAMP(2-) + H2O → 2-deoxyadenosine + phosphate in the cytoplasm. 5-Nucleotidase (dAMP) (EC 3.1.3.5, 3.1.3.89), encoded by HMPREF1207_RS14580 or HMPREF1207_RS10610.
- AMP + H2O → Adenosine + phosphate in the cytoplasm. 5-Nucleotidase (AMP) (EC 3.1.3.5), encoded by HMPREF1207_RS14580 or HMPREF1207_RS10610.
- dGMP + H2O → Deoxyguanosine + phosphate in the cytoplasm. 5-Nucleotidase (dGMP) (EC 3.1.3.5, 3.1.3.89), encoded by HMPREF1207_RS14580 or HMPREF1207_RS10610.
- H2O + Guanosine 3,5-bis(diphosphate) → GDP + Diphosphate in the cytoplasm. guanosine-3,5-bis(diphosphate) 3-diphosphatase (EC 3.1.7.2), encoded by HMPREF1207_RS24700.
- ADP + Reduced thioredoxin → dADP + H2O + Oxidized thioredoxin in the cytoplasm. Ribonucleoside-Diphosphate Reductase (ADP) (EC 1.17.4.1), encoded by (HMPREF1207_RS25320 or HMPREF1207_RS09765) and (HMPREF1207_RS09760 or HMPREF1207_RS25315) and (HMPREF1207_RS09770 or HMPREF1207_RS25325).
- GDP + Reduced thioredoxin → dGDP + H2O + Oxidized thioredoxin in the cytoplasm. Ribonucleoside-Diphosphate Reductase (GDP) (EC 1.17.4.1), encoded by (HMPREF1207_RS09770 or HMPREF1207_RS25325) and (HMPREF1207_RS09765 or HMPREF1207_RS25320) and (HMPREF1207_RS25315 or HMPREF1207_RS09760).
- Reduced thioredoxin + UDP → dUDP + H2O + Oxidized thioredoxin in the cytoplasm. Ribonucleoside-Diphosphate Reductase (UDP) (EC 1.17.4.1), encoded by (HMPREF1207_RS09770 or HMPREF1207_RS25325) and (HMPREF1207_RS25320 or HMPREF1207_RS09765) and (HMPREF1207_RS25315 or HMPREF1207_RS09760).
- ATP + Reduced thioredoxin → dATP + H2O + Oxidized thioredoxin in the cytoplasm. ribonucleoside-triphosphate reductase (ATP) (EC 1.17.4.2), encoded by HMPREF1207_RS08765.
- GTP + Reduced thioredoxin → dGTP + H2O + Oxidized thioredoxin in the cytoplasm. ribonucleoside-triphosphate reductase (GTP) (EC 1.17.4.2), encoded by HMPREF1207_RS08765.
- ATP + Thymidine → ADP + dTMP + H+ in the cytoplasm. Thymidine Kinase (ATP:Thymidine) (EC 2.7.1.145, 2.7.1.21), encoded by HMPREF1207_RS15795.
- ATP + UMP → ADP + UDP in the cytoplasm. uridylate kinase (UMP) (EC 2.7.4.22), no gene assigned.
- Cytidine + ITP(3-) → CMP + H+ + IDP(3-) in the cytoplasm. ITPcytidine 5-phosphotransferase (EC 2.7.4.14), encoded by HMPREF1207_RS22290.
- ATP + IDP(3-) ⇌ ADP + ITP(3-) in the cytoplasm. Nucleoside-Diphosphate Kinase (ATP:IDP) (EC 2.7.4.6), encoded by HMPREF1207_RS22425.